One subsystem of GFM_MEintmetabat3163_SEED_model (celawson87/reverseEcology), a genome-scale metabolic model of an organism or community that the file does not name: 25 reactions and 24 genes.
The model file names no subsystems; reactions are grouped by the subsystem or pathway that their identifiers have in BiGG, VMH, KEGG or MetaCyc, so a group may be only a fragment of its pathway.

1. Hexadecanoyl-[acyl-carrier protein]:malonyl-CoA, EC 1.3.1.9
   H+ + NADH + (2E)-Hexadecenoyl-[acp] -> hexadecanoyl-acp + NAD  (cytosol_0)
   Genes: kb|g.236116.CDS.311

2. hexadecanoyl-ACP:[acyl-carrier-protein] transferase, EC 2.3.1.2
   hexadecanoyl-acp + CoA <-> Palmitoyl-CoA + ACP  (cytosol_0)
   Genes: kb|g.236116.CDS.410

3. malonyl-ACP:[acyl-carrier-protein] transferase, EC 2.3.1.39
   ACP + Malonyl-CoA <-> Malonyl-acyl-carrierprotein- + CoA  (cytosol_0)
   Genes: kb|g.236116.CDS.410

4. butyryl-[acyl-carrier protein]:malonyl-[acyl-carrier-protein], EC 2.3.1.86
   Butyryl-ACP + H+ + Malonyl-acyl-carrierprotein- -> ACP + CO2 + 3-Oxohexanoyl-[acp]  (cytosol_0)
   Genes: unknown gene and (kb|g.236116.CDS.799 or kb|g.236116.CDS.414)

5. (3R)-3-Hydroxyhexanoyl-[acyl-carrier-protein]:NADP+ oxidoreductase, EC 2.3.1.86
   NADP + D-3-Hydroxyhexanoyl-[acp] <-> H+ + 3-Oxohexanoyl-[acp] + NADPH  (cytosol_0)
   Genes: kb|g.236116.CDS.1375 or kb|g.236116.CDS.1148 or kb|g.236116.CDS.772 or kb|g.236116.CDS.1347 or kb|g.236116.CDS.661 or kb|g.236116.CDS.828 or kb|g.236116.CDS.61 or kb|g.236116.CDS.1590 or kb|g.236116.CDS.1260 or kb|g.236116.CDS.69 or kb|g.236116.CDS.174 or kb|g.236116.CDS.397 or kb|g.236116.CDS.1774 or kb|g.236116.CDS.885 or kb|g.236116.CDS.1361 or kb|g.236116.CDS.1556 or kb|g.236116.CDS.305 or kb|g.236116.CDS.1192 or kb|g.236116.CDS.644

6. acetyl-CoA:[acyl-carrier-protein] S-acetyltransferase, EC 2.3.1.86
   ACP + Acetyl-CoA <-> CoA + Acetyl-ACP  (cytosol_0)
   Genes: unknown gene and (kb|g.236116.CDS.799 or kb|g.236116.CDS.414)

7. Acyl-[acyl-carrier-protein]:malonyl-[acyl-carrier-protein], EC 2.3.1.86
   H+ + Malonyl-acyl-carrierprotein- + Acetyl-ACP -> ACP + CO2 + Acetoacetyl-ACP  (cytosol_0)
   Genes: unknown gene and (kb|g.236116.CDS.799 or kb|g.236116.CDS.414)

8. (3R)-3-Hydroxybutanoyl-[acyl-carrier protein]:NADP+ oxidoreductase, EC 2.3.1.86
   NADP + (R)-3-Hydroxybutanoyl-[acyl-carrier protein] <-> H+ + Acetoacetyl-ACP + NADPH  (cytosol_0)
   Genes: kb|g.236116.CDS.1375 or kb|g.236116.CDS.1148 or kb|g.236116.CDS.772 or kb|g.236116.CDS.1347 or kb|g.236116.CDS.661 or kb|g.236116.CDS.828 or kb|g.236116.CDS.61 or kb|g.236116.CDS.1590 or kb|g.236116.CDS.1260 or kb|g.236116.CDS.69 or kb|g.236116.CDS.174 or kb|g.236116.CDS.397 or kb|g.236116.CDS.1774 or kb|g.236116.CDS.885 or kb|g.236116.CDS.1361 or kb|g.236116.CDS.1556 or kb|g.236116.CDS.305 or kb|g.236116.CDS.1192 or kb|g.236116.CDS.644

9. hexanoyl-[acyl-carrier protein]:malonyl-[acyl-carrier-protein], EC 2.3.1.86
   H+ + Hexanoyl-ACP + Malonyl-acyl-carrierprotein- -> ACP + CO2 + 3-oxooctanoyl-acp  (cytosol_0)
   Genes: unknown gene and (kb|g.236116.CDS.799 or kb|g.236116.CDS.414)

10. (3R)-3-Hydroxyoctanoyl-[acyl-carrier-protein]:NADP+ oxidoreductase, EC 2.3.1.86
   (R)-3-Hydroxyoctanoyl-[acyl-carrier protein] + NADP <-> H+ + 3-oxooctanoyl-acp + NADPH  (cytosol_0)
   Genes: kb|g.236116.CDS.1375 or kb|g.236116.CDS.1148 or kb|g.236116.CDS.772 or kb|g.236116.CDS.1347 or kb|g.236116.CDS.661 or kb|g.236116.CDS.828 or kb|g.236116.CDS.61 or kb|g.236116.CDS.1590 or kb|g.236116.CDS.1260 or kb|g.236116.CDS.69 or kb|g.236116.CDS.174 or kb|g.236116.CDS.397 or kb|g.236116.CDS.1774 or kb|g.236116.CDS.885 or kb|g.236116.CDS.1361 or kb|g.236116.CDS.1556 or kb|g.236116.CDS.305 or kb|g.236116.CDS.1192 or kb|g.236116.CDS.644

11. dodecanoyl-[acyl-carrier-protein]:malonyl-[acyl-carrier-protein], EC 2.3.1.86
   H+ + Malonyl-acyl-carrierprotein- + Dodecanoyl-ACP -> ACP + CO2 + 3-oxotetradecanoyl-acp  (cytosol_0)
   Genes: unknown gene and (kb|g.236116.CDS.799 or kb|g.236116.CDS.414)

12. (3R)-3-Hydroxytetradecanoyl-[acyl-carrier-protein]:NADP+, EC 2.3.1.86
   HMA + NADP <-> H+ + 3-oxotetradecanoyl-acp + NADPH  (cytosol_0)
   Genes: kb|g.236116.CDS.1375 or kb|g.236116.CDS.1148 or kb|g.236116.CDS.772 or kb|g.236116.CDS.1347 or kb|g.236116.CDS.661 or kb|g.236116.CDS.828 or kb|g.236116.CDS.61 or kb|g.236116.CDS.1590 or kb|g.236116.CDS.1260 or kb|g.236116.CDS.69 or kb|g.236116.CDS.174 or kb|g.236116.CDS.397 or kb|g.236116.CDS.1774 or kb|g.236116.CDS.885 or kb|g.236116.CDS.1361 or kb|g.236116.CDS.1556 or kb|g.236116.CDS.305 or kb|g.236116.CDS.1192 or kb|g.236116.CDS.644

13. Decanoyl-[acyl-carrier protein]:malonyl-[acyl-carrier-protein], EC 2.3.1.86
   Decanoyl-ACP + H+ + Malonyl-acyl-carrierprotein- -> 3-oxododecanoyl-acp + ACP + CO2  (cytosol_0)
   Genes: unknown gene and (kb|g.236116.CDS.799 or kb|g.236116.CDS.414)

14. (3R)-3-Hydroxydodecanoyl-[acyl-carrier-protein]:NADP+ oxidoreductase, EC 2.3.1.86
   NADP + D-3-Hydroxydodecanoyl-[acp] <-> 3-oxododecanoyl-acp + H+ + NADPH  (cytosol_0)
   Genes: kb|g.236116.CDS.1375 or kb|g.236116.CDS.1148 or kb|g.236116.CDS.772 or kb|g.236116.CDS.1347 or kb|g.236116.CDS.661 or kb|g.236116.CDS.828 or kb|g.236116.CDS.61 or kb|g.236116.CDS.1590 or kb|g.236116.CDS.1260 or kb|g.236116.CDS.69 or kb|g.236116.CDS.174 or kb|g.236116.CDS.397 or kb|g.236116.CDS.1774 or kb|g.236116.CDS.885 or kb|g.236116.CDS.1361 or kb|g.236116.CDS.1556 or kb|g.236116.CDS.305 or kb|g.236116.CDS.1192 or kb|g.236116.CDS.644

15. Tetradecanoyl-[acyl-carrier protein]:malonyl-[acyl-carrier-protein], EC 2.3.1.86
   H+ + Malonyl-acyl-carrierprotein- + Myristoyl-ACP -> ACP + 3-oxohexadecanoyl-acp + CO2  (cytosol_0)
   Genes: unknown gene and (kb|g.236116.CDS.799 or kb|g.236116.CDS.414)

16. (3R)-3-Hydroxypalmitoyl-[acyl-carrier-protein]:NADP+ oxidoreductase, EC 2.3.1.86
   R-3-hydroxypalmitoyl-acyl-carrierprotein- + NADP <-> 3-oxohexadecanoyl-acp + H+ + NADPH  (cytosol_0)
   Genes: kb|g.236116.CDS.1375 or kb|g.236116.CDS.1148 or kb|g.236116.CDS.772 or kb|g.236116.CDS.1347 or kb|g.236116.CDS.661 or kb|g.236116.CDS.828 or kb|g.236116.CDS.61 or kb|g.236116.CDS.1590 or kb|g.236116.CDS.1260 or kb|g.236116.CDS.69 or kb|g.236116.CDS.174 or kb|g.236116.CDS.397 or kb|g.236116.CDS.1774 or kb|g.236116.CDS.885 or kb|g.236116.CDS.1361 or kb|g.236116.CDS.1556 or kb|g.236116.CDS.305 or kb|g.236116.CDS.1192 or kb|g.236116.CDS.644

17. Octanoyl-[acyl-carrier protein]:malonyl-[acyl-carrier-protein], EC 2.3.1.86
   H+ + Malonyl-acyl-carrierprotein- + Octanoyl-ACP -> ACP + CO2 + 3-oxodecanoyl-acp  (cytosol_0)
   Genes: unknown gene and (kb|g.236116.CDS.799 or kb|g.236116.CDS.414)

18. (3R)-3-Hydroxydecanoyl-[acyl-carrier-protein]:NADP+ oxidoreductase, EC 2.3.1.86
   (R)-3-Hydroxydecanoyl-[acyl-carrier protein] + NADP <-> H+ + 3-oxodecanoyl-acp + NADPH  (cytosol_0)
   Genes: kb|g.236116.CDS.1375 or kb|g.236116.CDS.1148 or kb|g.236116.CDS.772 or kb|g.236116.CDS.1347 or kb|g.236116.CDS.661 or kb|g.236116.CDS.828 or kb|g.236116.CDS.61 or kb|g.236116.CDS.1590 or kb|g.236116.CDS.1260 or kb|g.236116.CDS.69 or kb|g.236116.CDS.174 or kb|g.236116.CDS.397 or kb|g.236116.CDS.1774 or kb|g.236116.CDS.885 or kb|g.236116.CDS.1361 or kb|g.236116.CDS.1556 or kb|g.236116.CDS.305 or kb|g.236116.CDS.1192 or kb|g.236116.CDS.644

19. Dodecanoyl-[acyl-carrier protein]:malonyl-CoA, EC 1.3.1.9
   H+ + (2E)-Dodecenoyl-[acp] + NADH -> Dodecanoyl-ACP + NAD  (cytosol_0)
   Genes: kb|g.236116.CDS.311

20. Butyryl-[acyl-carrier protein]:malonyl-CoA, EC 1.3.1.9
   H+ + NADH + But-2-enoyl-[acyl-carrier protein] -> Butyryl-ACP + NAD  (cytosol_0)
   Genes: kb|g.236116.CDS.311

21. Octanoyl-[acyl-carrier protein]:malonyl-CoA, EC 1.3.1.9
   (2E)-Octenoyl-[acp] + H+ + NADH -> Octanoyl-ACP + NAD  (cytosol_0)
   Genes: kb|g.236116.CDS.311

22. Tetradecanoyl-[acyl-carrier protein]:malonyl-CoA, EC 1.3.1.9
   H+ + (2E)-Tetradecenoyl-[acp] + NADH -> NAD + Myristoyl-ACP  (cytosol_0)
   Genes: kb|g.236116.CDS.311

23. Acetyl-CoA:carbon-dioxide ligase (ADP-forming), EC 6.4.1.2
   ATP + H2CO3 + Acetyl-CoA <-> H+ + Phosphate + ADP + Malonyl-CoA  (cytosol_0)
   Genes: kb|g.236116.CDS.1807

24. Hexanoyl-[acyl-carrier protein]:malonyl-CoA, EC 1.3.1.9
   H+ + NADH + (2E)-Hexenoyl-[acp] -> Hexanoyl-ACP + NAD  (cytosol_0)
   Genes: kb|g.236116.CDS.311

25. Decanoyl-[acyl-carrier protein]:malonyl-CoA, EC 1.3.1.9
   (2E)-Decenoyl-[acp] + H+ + NADH -> Decanoyl-ACP + NAD  (cytosol_0)
   Genes: kb|g.236116.CDS.311

Subsystem: Fatty acid biosynthesis